Microbial metabolism in diverse environments - Nocardiopsis sp. LDBS0036 (part 1 of 2)
KEGG pathway nocb01120
Organism: Nocardiopsis sp. LDBS0036 (Prokaryotes > Bacteria > Actinomycetota > Nocardiopsis)
Projected from a reference pathway through KEGG orthologs, so not all of it need apply to this organism.
Only part of this genome's gene assignments is listed here.
Class: Pathway map

## Pentose phosphate pathway (Pentose phosphate cycle) (module M00004, complete in this genome)
Step 1: beta-D-Glucose 6-phosphate <=> D-Glucono-1,5-lactone 6-phosphate. beta-D-Glucose 6-phosphate + NADP+ <=> D-Glucono-1,5-lactone 6-phosphate + NADPH + H+ (R02736, EC 1.1.1.363, 1.1.1.49). Catalysed by glucose-6-phosphate 1-dehydrogenase: zwf (UIS43_08530), zwf (UIS43_17325). Alternatively: beta-D-Glucose 6-phosphate + NAD+ <=> D-Glucono-1,5-lactone 6-phosphate + NADH + H+ (R10907, EC 1.1.1.363). Catalysed by glucose-6-phosphate 1-dehydrogenase: zwf.
Step 2: D-Glucono-1,5-lactone 6-phosphate <=> 6-Phospho-D-gluconate. D-Glucono-1,5-lactone 6-phosphate + H2O <=> 6-Phospho-D-gluconate (R02035, EC 3.1.1.31). Catalysed by 6-phosphogluconolactonase: pgl (UIS43_08540); 6-phosphogluconolactonase: UIS43_24095.
Step 3: 6-Phospho-D-gluconate <=> D-Ribulose 5-phosphate. 6-Phospho-D-gluconate + NADP+ <=> D-Ribulose 5-phosphate + CO2 + NADPH + H+ (R01528, EC 1.1.1.44). Catalysed by 6-phosphogluconate dehydrogenase: gnd (UIS43_17990). Alternatively: 6-Phospho-D-gluconate + NAD+ <=> D-Ribulose 5-phosphate + CO2 + NADH + H+ (R10221, EC 1.1.1.343). Catalysed by 6-phosphogluconate dehydrogenase: gnd.
Step 4: D-Ribulose 5-phosphate <=> D-Xylulose 5-phosphate (R01529, EC 5.1.3.1). Catalysed by ribulose-phosphate 3-epimerase: rpe (UIS43_26040).
Step 5: From the product of step 3: D-Ribulose 5-phosphate <=> D-Ribose 5-phosphate. D-Ribose 5-phosphate <=> D-Ribulose 5-phosphate (R01056, EC 5.3.1.6). Catalysed by ribose 5-phosphate isomerase B: UIS43_10710.
Step 6: D-Ribose 5-phosphate + D-Xylulose 5-phosphate <=> Sedoheptulose 7-phosphate + D-Glyceraldehyde 3-phosphate. Sedoheptulose 7-phosphate + D-Glyceraldehyde 3-phosphate <=> D-Ribose 5-phosphate + D-Xylulose 5-phosphate (R01641, EC 2.2.1.1). Catalysed by transketolase: UIS43_06155, UIS43_06160, tkt (UIS43_08520), UIS43_13685.
Step 7: Sedoheptulose 7-phosphate + D-Glyceraldehyde 3-phosphate <=> D-Erythrose 4-phosphate + D-Fructose 6-phosphate (R08575, EC 2.2.1.2). Catalysed by transaldolase: tal (UIS43_08525).
Step 8: D-Erythrose 4-phosphate + D-Xylulose 5-phosphate <=> D-Fructose 6-phosphate + D-Glyceraldehyde 3-phosphate. D-Fructose 6-phosphate + D-Glyceraldehyde 3-phosphate <=> D-Erythrose 4-phosphate + D-Xylulose 5-phosphate (R01067, EC 2.2.1.1). Catalysed by transketolase: UIS43_06155, UIS43_06160, tkt, UIS43_13685.
Step 9: D-Fructose 6-phosphate <=> alpha-D-Glucose 6-phosphate. alpha-D-Glucose 6-phosphate <=> D-Fructose 6-phosphate (R13199, EC 5.3.1.9). Catalysed by glucose-6-phosphate isomerase: pgi (UIS43_06555).
Step 10: alpha-D-Glucose 6-phosphate <=> beta-D-Glucose 6-phosphate (R02739, EC 5.3.1.9). Catalysed by glucose-6-phosphate isomerase: pgi.

## Ectoine biosynthesis, aspartate => ectoine (module M00033, complete in this genome)
Step 1: L-Aspartate <=> 4-Phospho-L-aspartate. ATP + L-Aspartate <=> ADP + 4-Phospho-L-aspartate (R00480, EC 2.7.2.4). Catalysed by aspartate kinase: UIS43_17690.
Step 2: 4-Phospho-L-aspartate <=> L-Aspartate 4-semialdehyde. L-Aspartate 4-semialdehyde + Orthophosphate + NADP+ <=> 4-Phospho-L-aspartate + NADPH + H+ (R02291, EC 1.2.1.11). Catalysed by aspartate-semialdehyde dehydrogenase: UIS43_17685.
Step 3: L-Aspartate 4-semialdehyde <=> L-2,4-Diaminobutanoate. L-Glutamate + L-Aspartate 4-semialdehyde <=> 2-Oxoglutarate + L-2,4-Diaminobutanoate (R06977, EC 2.6.1.76). Catalysed by diaminobutyrate-2-oxoglutarate transaminase: ectB (UIS43_21680).
Step 4: L-2,4-Diaminobutanoate <=> N(gamma)-Acetyldiaminobutyrate. L-2,4-Diaminobutanoate + Acetyl-CoA <=> N(gamma)-Acetyldiaminobutyrate + CoA (R06978, EC 2.3.1.178). Catalysed by L-2,4-diaminobutyric acid acetyltransferase: ectA (UIS43_21675).
Step 5: N(gamma)-Acetyldiaminobutyrate <=> Ectoine. N(gamma)-Acetyldiaminobutyrate <=> H2O + Ectoine (R06979, EC 4.2.1.108). Catalysed by L-ectoine synthase: UIS43_21685.

## Entner-Doudoroff pathway, glucose-6P => glyceraldehyde-3P + pyruvate (module M00008, complete in this genome)
Step 1: beta-D-Glucose 6-phosphate <=> D-Glucono-1,5-lactone 6-phosphate. Reaction R02736 (zwf), as in step 1 of module M00004.
Step 2: D-Glucono-1,5-lactone 6-phosphate <=> 6-Phospho-D-gluconate. Reaction R02035 (pgl, UIS43_24095), as in step 2 of module M00004.
Step 3: 6-Phospho-D-gluconate <=> 2-Dehydro-3-deoxy-6-phospho-D-gluconate. 6-Phospho-D-gluconate <=> 2-Dehydro-3-deoxy-6-phospho-D-gluconate + H2O (R02036, EC 4.2.1.12). Catalysed by phosphogluconate dehydratase: edd (UIS43_17320).
Step 4: 2-Dehydro-3-deoxy-6-phospho-D-gluconate <=> D-Glyceraldehyde 3-phosphate + Pyruvate (R05605, EC 4.1.2.14). Catalysed by 2-dehydro-3-deoxyphosphogluconate aldolase / (4S)-4-hydroxy-2-oxoglutarate aldolase: UIS43_00635, eda (UIS43_10045), eda (UIS43_17315).

## Assimilatory sulfate reduction, sulfate => H2S (module M00176, complete in this genome)
Step 1: Sulfate <=> Adenylyl sulfate. ATP + Sulfate <=> Diphosphate + Adenylyl sulfate (R00529, EC 2.7.7.4). Catalysed by bifunctional enzyme CysN/CysC: cysN (UIS43_13570); sulfate adenylyltransferase subunit 2: cysD (UIS43_13575); sulfate adenylyltransferase: cysC (UIS43_21860).
Step 2: Adenylyl sulfate <=> 3'-Phosphoadenylyl sulfate. ATP + Adenylyl sulfate <=> ADP + 3'-Phosphoadenylyl sulfate (R00509, EC 2.7.1.25). Catalysed by bifunctional enzyme CysN/CysC: cysN.
Step 3: 3'-Phosphoadenylyl sulfate <=> Sulfite. Thioredoxin + 3'-Phosphoadenylyl sulfate <=> Thioredoxin disulfide + Sulfite + Adenosine 3',5'-bisphosphate (R02021, EC 1.8.4.8). Catalysed by phosphoadenosine phosphosulfate reductase: UIS43_07735.
Step 4: Sulfite <=> Hydrogen sulfide. Hydrogen sulfide + 6 Oxidized ferredoxin + 3 H2O <=> Sulfite + 6 Reduced ferredoxin + 6 H+ (R00859, EC 1.8.7.1). Catalysed by sulfite reductase (ferredoxin): UIS43_07725.

## Dissimilatory nitrate reduction, nitrate => ammonia (module M00530, complete in this genome)
Step 1: Nitrate <=> Nitrite. Nitrite + Acceptor + H2O <=> Nitrate + Reduced acceptor (R00798, EC 1.7.99.-). Catalysed by nitrate reductase / nitrite oxidoreductase, alpha subunit: UIS43_15790; nitrate reductase / nitrite oxidoreductase, beta subunit: narH (UIS43_15785); assimilatory nitrate reductase catalytic subunit: UIS43_04505; nitrate reductase gamma subunit: narI (UIS43_15775). Alternatively: Nitrate + Hydroquinone <=> Nitrite + Quinone + H2O (R09497, EC 1.7.5.1). Catalysed by nitrate reductase / nitrite oxidoreductase, alpha subunit: UIS43_15790; nitrate reductase / nitrite oxidoreductase, beta subunit: narH; nitrate reductase gamma subunit: narI.
Step 2: Nitrite <=> Ammonia. Ammonia + 3 NAD+ + 2 H2O <=> Nitrite + 3 NADH + 3 H+ (R00787, EC 1.7.1.15). Catalysed by nitrite reductase (NADH) large subunit: nirB (UIS43_04550); nitrite reductase (NADH) small subunit: nirD (UIS43_04555).

## CAM (Crassulacean acid metabolism), dark (module M00168, complete in this genome)
Step 1: Phosphoenolpyruvate + CO2 <=> Oxaloacetate. Orthophosphate + Oxaloacetate <=> H2O + Phosphoenolpyruvate + CO2 (R00345, EC 4.1.1.31). Catalysed by phosphoenolpyruvate carboxylase: UIS43_13385.
Step 2: Oxaloacetate <=> (S)-Malate. (S)-Malate + NAD+ <=> Oxaloacetate + NADH + H+ (R00342, EC 1.1.1.37). Catalysed by malate dehydrogenase: UIS43_25610.

## Reductive citrate cycle (Arnon-Buchanan cycle) (module M00173, partly present)
Step 1: Acetyl-CoA <=> Pyruvate. 2 Reduced ferredoxin + Acetyl-CoA + CO2 + 2 H+ <=> 2 Oxidized ferredoxin + Pyruvate + CoA (R01196, EC 1.2.7.11). Catalysed by 2-oxoglutarate/2-oxoacid ferredoxin oxidoreductase subunit alpha: UIS43_21045; 2-oxoglutarate/2-oxoacid ferredoxin oxidoreductase subunit beta: UIS43_21040.
Step 2: Pyruvate <=> Phosphoenolpyruvate. ATP + Pyruvate + Orthophosphate <=> AMP + Phosphoenolpyruvate + Diphosphate (R00206, EC 2.7.9.1). Catalysed by pyruvate, orthophosphate dikinase: ppdK (UIS43_25450).
Step 3: Phosphoenolpyruvate <=> Oxaloacetate. Reaction R00345 (UIS43_13385), as in step 1 of module M00168.
- Alternative to steps 2-3: Pyruvate <=> Oxaloacetate. ATP + Pyruvate + HCO3- <=> ADP + Orthophosphate + Oxaloacetate (R00344, EC 6.4.1.1). Catalysed by pyruvate carboxylase: UIS43_27545.
Step 4: Oxaloacetate <=> (S)-Malate. Reaction R00342 (UIS43_25610), as in step 2 of module M00168.
Step 5: (S)-Malate <=> Fumarate. (S)-Malate <=> Fumarate + H2O (R01082, EC 4.2.1.2). Catalysed by fumarate hydratase, class II: UIS43_22075.
Step 6: Fumarate <=> Succinate. Quinone + Succinate <=> Hydroquinone + Fumarate (R02164, EC 1.3.5.1). Catalysed by succinate dehydrogenase flavoprotein subunit: UIS43_13295, UIS43_13315; succinate dehydrogenase iron-sulfur subunit: UIS43_13290, UIS43_13320.
Step 7: Succinate <=> Succinyl-CoA. ATP + Succinate + CoA <=> ADP + Orthophosphate + Succinyl-CoA (R00405, EC 6.2.1.5). Catalysed by succinyl-CoA synthetase alpha subunit: sucD (UIS43_14255), sucD (UIS43_21840); succinyl-CoA synthetase beta subunit: sucC (UIS43_14260), sucC (UIS43_21835).
Step 8: Succinyl-CoA <=> 2-Oxoglutarate. 2 Reduced ferredoxin + Succinyl-CoA + CO2 + 2 H+ <=> 2 Oxidized ferredoxin + 2-Oxoglutarate + CoA (R01197, EC 1.2.7.11, 1.2.7.3). Catalysed by 2-oxoglutarate/2-oxoacid ferredoxin oxidoreductase subunit alpha: UIS43_21045; 2-oxoglutarate/2-oxoacid ferredoxin oxidoreductase subunit beta: UIS43_21040.
Step 9: 2-Oxoglutarate <=> Isocitrate. Isocitrate + NADP+ <=> 2-Oxoglutarate + CO2 + NADPH + H+ (R00267, EC 1.1.1.42). Catalysed by isocitrate dehydrogenase: UIS43_13480.
Step 10: Isocitrate <=> cis-Aconitate. Isocitrate <=> cis-Aconitate + H2O (R01900, EC 4.2.1.3). Catalysed by aconitate hydratase A / 2-methylisocitrate dehydratase: acnA (UIS43_07970), UIS43_20255, acnA (UIS43_26750).
Step 11: cis-Aconitate <=> Citrate. Citrate <=> cis-Aconitate + H2O (R01325, EC 4.2.1.3). Catalysed by aconitate hydratase A / 2-methylisocitrate dehydratase: acnA, UIS43_20255.
Step 12: Citrate <=> (3S)-Citryl-CoA. Reaction R01322.
Step 13: (3S)-Citryl-CoA <=> Oxaloacetate + Acetyl-CoA. Reaction R00354.

## Reductive pentose phosphate cycle (Calvin cycle) (module M00165, partly present)
Step 1: CO2 + D-Ribulose 1,5-bisphosphate <=> 3-Phospho-D-glycerate. Reaction R00024.
Step 2: 3-Phospho-D-glycerate <=> 3-Phospho-D-glyceroyl phosphate. ATP + 3-Phospho-D-glycerate <=> ADP + 3-Phospho-D-glyceroyl phosphate (R01512, EC 2.7.2.3). Catalysed by phosphoglycerate kinase: UIS43_08695.
Step 3: 3-Phospho-D-glyceroyl phosphate <=> D-Glyceraldehyde 3-phosphate. D-Glyceraldehyde 3-phosphate + Orthophosphate + NAD+ <=> 3-Phospho-D-glyceroyl phosphate + NADH + H+ (R01061, EC 1.2.1.12). Catalysed by glyceraldehyde 3-phosphate dehydrogenase (phosphorylating): gap (UIS43_08700).
Step 4: D-Glyceraldehyde 3-phosphate <=> Glycerone phosphate (R01015, EC 5.3.1.1). Catalysed by triosephosphate isomerase (TIM): tpiA (UIS43_08690).
Step 5: D-Glyceraldehyde 3-phosphate + Glycerone phosphate <=> D-Fructose 1,6-bisphosphate. D-Fructose 1,6-bisphosphate <=> Glycerone phosphate + D-Glyceraldehyde 3-phosphate (R01068, EC 4.1.2.13). Catalysed by fructose-bisphosphate aldolase, class II: UIS43_05430, fbaA (UIS43_16745).
Step 6: D-Fructose 1,6-bisphosphate <=> D-Fructose 6-phosphate. D-Fructose 1,6-bisphosphate + H2O <=> D-Fructose 6-phosphate + Orthophosphate (R00762, EC 3.1.3.11). Catalysed by fructose-1,6-bisphosphatase II: glpX (UIS43_22110).
Step 7: D-Fructose 6-phosphate + D-Glyceraldehyde 3-phosphate <=> D-Erythrose 4-phosphate + D-Xylulose 5-phosphate. Reaction R01067 (UIS43_06155, UIS43_06160, tkt, UIS43_13685), as in step 8 of module M00004.
Step 8: D-Erythrose 4-phosphate + Glycerone phosphate <=> Sedoheptulose 1,7-bisphosphate. Sedoheptulose 1,7-bisphosphate <=> Glycerone phosphate + D-Erythrose 4-phosphate (R01829, EC 4.1.2.13). Catalysed by fructose-bisphosphate aldolase, class II: UIS43_05430, fbaA.
Step 9: From the product of step 7: D-Erythrose 4-phosphate + D-Fructose 6-phosphate <=> Sedoheptulose 7-phosphate + D-Glyceraldehyde 3-phosphate. Reaction R08575 (tal), as in step 7 of module M00004.
Step 10: From the product of step 8: Sedoheptulose 1,7-bisphosphate <=> Sedoheptulose 7-phosphate. Reaction R01845.
Step 11: Sedoheptulose 7-phosphate + D-Glyceraldehyde 3-phosphate <=> D-Ribose 5-phosphate + D-Xylulose 5-phosphate. Reaction R01641 (UIS43_06155, UIS43_06160, tkt, UIS43_13685), as in step 6 of module M00004.
Step 12: D-Ribose 5-phosphate <=> D-Ribulose 5-phosphate. Reaction R01056 (UIS43_10710), as in step 5 of module M00004.
Step 13: From the product of step 11: D-Xylulose 5-phosphate <=> D-Ribulose 5-phosphate. Reaction R01529 (rpe), as in step 4 of module M00004.
Step 14: D-Ribulose 5-phosphate <=> D-Ribulose 1,5-bisphosphate. Reaction R01523.

## Phenylacetate degradation, phenylaxetate => acetyl-CoA/succinyl-CoA (module M00878, partly present)
Step 1: Phenylacetic acid <=> Phenylacetyl-CoA. ATP + Phenylacetic acid + CoA <=> AMP + Diphosphate + Phenylacetyl-CoA (R02539, EC 6.2.1.30). Catalysed by phenylacetate-CoA ligase: paaK (UIS43_06065).
Step 2: Phenylacetyl-CoA <=> 2-(1,2-Epoxy-1,2-dihydrophenyl)acetyl-CoA. Phenylacetyl-CoA + Oxygen + NADPH + H+ <=> 2-(1,2-Epoxy-1,2-dihydrophenyl)acetyl-CoA + H2O + NADP+ (R09838, EC 1.14.13.149). Catalysed by ring-1,2-phenylacetyl-CoA epoxidase subunit PaaA: paaA (UIS43_06040); ring-1,2-phenylacetyl-CoA epoxidase subunit PaaB: paaB (UIS43_06035); ring-1,2-phenylacetyl-CoA epoxidase subunit PaaC: paaC (UIS43_06030); ring-1,2-phenylacetyl-CoA epoxidase subunit PaaD: paaD (UIS43_06025); ring-1,2-phenylacetyl-CoA epoxidase subunit PaaE: paaE (UIS43_06020).
Step 3: 2-(1,2-Epoxy-1,2-dihydrophenyl)acetyl-CoA <=> 2-Oxepin-2(3H)-ylideneacetyl-CoA (R09837, EC 5.3.3.18). Catalysed by 2-(1,2-epoxy-1,2-dihydrophenyl)acetyl-CoA isomerase: UIS43_06045.
Step 4: 2-Oxepin-2(3H)-ylideneacetyl-CoA <=> 3-Oxo-5,6-dehydrosuberyl-CoA semialdehyde. 2-Oxepin-2(3H)-ylideneacetyl-CoA + H2O <=> 3-Oxo-5,6-dehydrosuberyl-CoA semialdehyde (R09836, EC 3.3.2.12). Catalysed by oxepin-CoA hydrolase / 3-oxo-5,6-dehydrosuberyl-CoA semialdehyde dehydrogenase: paaZ (UIS43_18120).
Step 5: 3-Oxo-5,6-dehydrosuberyl-CoA semialdehyde <=> 3-Oxo-5,6-dehydrosuberyl-CoA. 3-Oxo-5,6-dehydrosuberyl-CoA semialdehyde + NADP+ + H2O <=> 3-Oxo-5,6-dehydrosuberyl-CoA + NADPH + H+ (R09820, EC 1.2.1.91). Catalysed by oxepin-CoA hydrolase / 3-oxo-5,6-dehydrosuberyl-CoA semialdehyde dehydrogenase: paaZ.
Step 6: 3-Oxo-5,6-dehydrosuberyl-CoA <=> 5-Carboxy-2-pentenoyl-CoA. 3-Oxo-5,6-dehydrosuberyl-CoA + CoA <=> 5-Carboxy-2-pentenoyl-CoA + Acetyl-CoA (R09839, EC 2.3.1.223). Catalysed by 2-(1,2-epoxy-1,2-dihydrophenyl)acetyl-CoA isomerase: UIS43_06045.
Step 7: 5-Carboxy-2-pentenoyl-CoA <=> (3S)-3-Hydroxyadipyl-CoA. 5-Carboxy-2-pentenoyl-CoA + H2O <=> (3S)-3-Hydroxyadipyl-CoA (R06942, EC 4.2.1.17). Catalysed by enoyl-CoA hydratase: UIS43_22830.
Step 8: (3S)-3-Hydroxyadipyl-CoA <=> 3-Oxoadipyl-CoA. (3S)-3-Hydroxyadipyl-CoA + NAD+ <=> 3-Oxoadipyl-CoA + NADH + H+ (R06941, EC 1.1.1.157). Catalysed by 3-hydroxybutyryl-CoA dehydrogenase: UIS43_06050, UIS43_23325.
Step 9: 3-Oxoadipyl-CoA <=> Succinyl-CoA. Succinyl-CoA + Acetyl-CoA <=> CoA + 3-Oxoadipyl-CoA (R00829, EC 2.3.1.16). Catalysed by acetyl-CoA acyltransferase: UIS43_07830, UIS43_14490.

## Lysine degradation, bacteria, L-lysine => glutarate => succinate/acetyl-CoA (module M00957, partly present)
Step 1: L-Lysine <=> 5-Aminopentanamide. L-Lysine + Oxygen <=> 5-Aminopentanamide + CO2 + H2O (R00449, EC 1.13.12.2). Catalysed by lysine 2-monooxygenase: UIS43_11765.
Step 2: 5-Aminopentanamide <=> 5-Aminopentanoate. 5-Aminopentanamide + H2O <=> 5-Aminopentanoate + Ammonia (R02273, EC 3.5.1.30). Catalysed by 5-aminopentanamidase: UIS43_11770.
Step 3: 5-Aminopentanoate <=> 5-Oxopentanoate. 5-Aminopentanoate + 2-Oxoglutarate <=> 5-Oxopentanoate + L-Glutamate (R02274, EC 2.6.1.48). Catalysed by 4-aminobutyrate aminotransferase / (S)-3-amino-2-methylpropionate transaminase / 5-aminovalerate transaminase: gabT (UIS43_11980).
Step 4: 5-Oxopentanoate <=> Glutarate. 5-Oxopentanoate + NAD+ + H2O <=> Glutarate + NADH + H+ (R02401, EC 1.2.1.20). Catalysed by succinate-semialdehyde dehydrogenase / glutarate-semialdehyde dehydrogenase: UIS43_17400.
Step 5: Glutarate + 2-Oxoglutarate <=> (S)-2-Hydroxyglutarate + Succinate. Reaction R12216.
Step 6: (S)-2-Hydroxyglutarate <=> 2-Oxoglutarate. (S)-2-Hydroxyglutarate + Quinone <=> 2-Oxoglutarate + Hydroquinone (R12217, EC 1.1.5.13). Catalysed by (S)-2-hydroxyglutarate dehydrogenase: lhgO (UIS43_08900).
Step 7: From the product of step 4: Glutarate <=> Glutaryl-CoA. Reaction R13035.
Step 8: Glutaryl-CoA <=> Crotonoyl-CoA. Glutaryl-CoA + Electron-transferring flavoprotein <=> Crotonoyl-CoA + Reduced electron-transferring flavoprotein + CO2 (R02488, EC 1.3.8.6). Catalysed by glutaryl-CoA dehydrogenase: UIS43_25970.
Step 9: Crotonoyl-CoA <=> (S)-3-Hydroxybutanoyl-CoA. (S)-3-Hydroxybutanoyl-CoA <=> Crotonoyl-CoA + H2O (R03026, EC 4.2.1.17). Catalysed by enoyl-CoA hydratase: UIS43_22830.
Step 10: (S)-3-Hydroxybutanoyl-CoA <=> Acetoacetyl-CoA. Reaction R01975.
Step 11: Acetoacetyl-CoA <=> Acetyl-CoA. 2 Acetyl-CoA <=> CoA + Acetoacetyl-CoA (R00238, EC 2.3.1.16, 2.3.1.9). Catalysed by acetyl-CoA C-acetyltransferase: UIS43_21945, UIS43_23350; acetyl-CoA acyltransferase: UIS43_07830, UIS43_14490.

## F420 biosynthesis, archaea (module M00378, partly present)
Step 1: 5-Amino-6-(1-D-ribitylamino)uracil <=> 5-Amino-5-(4-hydroxybenzyl)-6-(D-ribitylimino)-5,6-dihydrouracil. 5-Amino-6-(1-D-ribitylamino)uracil + L-Tyrosine + S-Adenosyl-L-methionine <=> 5-Amino-5-(4-hydroxybenzyl)-6-(D-ribitylimino)-5,6-dihydrouracil + Iminoglycine + L-Methionine + 5'-Deoxyadenosine (R12161, EC 2.5.1.147). Catalysed by FO synthase: UIS43_12530.
Step 2: 5-Amino-5-(4-hydroxybenzyl)-6-(D-ribitylimino)-5,6-dihydrouracil <=> 7,8-Didemethyl-8-hydroxy-5-deazariboflavin. 5-Amino-5-(4-hydroxybenzyl)-6-(D-ribitylimino)-5,6-dihydrouracil + S-Adenosyl-L-methionine <=> 7,8-Didemethyl-8-hydroxy-5-deazariboflavin + Ammonia + L-Methionine + 5'-Deoxyadenosine (R12162, EC 4.3.1.32). Catalysed by FO synthase: UIS43_12530.
Step 3: New starting compound: (2S)-2-Phospholactate <=> (2S)-Lactyl-2-diphospho-5'-guanosine. (2S)-2-Phospholactate + GTP <=> (2S)-Lactyl-2-diphospho-5'-guanosine + Diphosphate (R09397, EC 2.7.7.68). Catalysed by 2-phospho-L-lactate/phosphoenolpyruvate guanylyltransferase: cofC (UIS43_22505).
Step 4: (2S)-Lactyl-2-diphospho-5'-guanosine + 7,8-Didemethyl-8-hydroxy-5-deazariboflavin <=> Coenzyme F420-0. 7,8-Didemethyl-8-hydroxy-5-deazariboflavin + (2S)-Lactyl-2-diphospho-5'-guanosine <=> Coenzyme F420-0 + GMP (R09398, EC 2.7.8.28). Catalysed by LPPG:FO 2-phospho-L-lactate transferase: cofD (UIS43_12510).
Step 5: Coenzyme F420-0 <=> Coenzyme F420-1. Coenzyme F420-0 + GTP + L-Glutamate <=> Coenzyme F420-1 + GDP + Orthophosphate (R09399, EC 6.3.2.31). Catalysed by dehydro coenzyme F420 reductase / coenzyme F420-0:L-glutamate ligase / coenzyme F420-1:gamma-L-glutamate ligase: UIS43_12515.
Step 6: Coenzyme F420-1 <=> Coenzyme F420. Coenzyme F420-1 + GTP + L-Glutamate <=> Coenzyme F420 + GDP + Orthophosphate (R09400, EC 6.3.2.34). Catalysed by dehydro coenzyme F420 reductase / coenzyme F420-0:L-glutamate ligase / coenzyme F420-1:gamma-L-glutamate ligase: UIS43_12515.

## Further reactions
- Acetyl-CoA <=> Malonyl-CoA. ATP + Acetyl-CoA + HCO3- <=> ADP + Orthophosphate + Malonyl-CoA (R00742, EC 6.4.1.2). Catalysed by acetyl-CoA/propionyl-CoA/long-chain acyl-CoA carboxylase, biotin carboxylase, biotin carboxyl carrier protein: UIS43_13400.
- 3-Hydroxypropionyl-CoA <=> Propenoyl-CoA. 3-Hydroxypropionyl-CoA <=> Propenoyl-CoA + H2O (R03045, EC 4.2.1.17). Catalysed by enoyl-CoA hydratase: UIS43_22830.
- Propanoyl-CoA <=> (S)-Methylmalonyl-CoA. ATP + Propanoyl-CoA + HCO3- <=> ADP + Orthophosphate + (S)-Methylmalonyl-CoA (R01859, EC 6.4.1.3). Catalysed by acetyl-CoA/propionyl-CoA/long-chain acyl-CoA carboxylase, biotin carboxylase, biotin carboxyl carrier protein: UIS43_13400; propionyl-CoA/long-chain acyl-CoA carboxylase carboxyl transferase subunit: UIS43_13390; acyl-CoA carboxylase epsilon subunit: UIS43_13395.
- (S)-Methylmalonyl-CoA <=> (R)-Methylmalonyl-CoA. (R)-Methylmalonyl-CoA <=> (S)-Methylmalonyl-CoA (R02765, EC 5.1.99.1). Catalysed by methylmalonyl-CoA/ethylmalonyl-CoA epimerase: mce (UIS43_23345).
- (R)-Methylmalonyl-CoA <=> Succinyl-CoA (R00833, EC 5.4.99.2). Catalysed by methylmalonyl-CoA mutase: UIS43_19800, scpA (UIS43_19805).
- 2-Hydroxymuconate <=> gamma-Oxalocrotonate (R03966, EC 5.3.2.6). Catalysed by 4-oxalocrotonate tautomerase: UIS43_03640.
- 4-Hydroxy-2-oxopentanoate <=> Pyruvate + Acetaldehyde. Acetaldehyde + Pyruvate <=> 4-Hydroxy-2-oxopentanoate (R00750, EC 4.1.3.39). Catalysed by 4-hydroxy 2-oxovalerate aldolase: UIS43_04965.
- 2-Hydroxy-5-methyl-cis,cis-muconate <=> 2-Oxo-5-methyl-cis-muconate (R05389, EC 5.3.2.6). Catalysed by 4-oxalocrotonate tautomerase: UIS43_03640.
- Crotonoyl-CoA <=> (2S)-Ethylmalonyl-CoA. (2S)-Ethylmalonyl-CoA + NADP+ <=> Crotonoyl-CoA + CO2 + NADPH + H+ (R09291, EC 1.3.1.85). Catalysed by crotonyl-CoA carboxylase/reductase: ccrA (UIS43_24035).
- (2S)-Ethylmalonyl-CoA <=> (2R)-Ethylmalonyl-CoA (R09979, EC 5.1.99.1). Catalysed by methylmalonyl-CoA/ethylmalonyl-CoA epimerase: mce.
- Oxaloacetate + Acetyl-CoA <=> Citrate. Citrate + CoA <=> Acetyl-CoA + H2O + Oxaloacetate (R00351, EC 2.3.3.1). Catalysed by citrate synthase: UIS43_15695.
- Isocitrate <=> Oxalosuccinate. Isocitrate + NADP+ <=> Oxalosuccinate + NADPH + H+ (R01899, EC 1.1.1.42). Catalysed by isocitrate dehydrogenase: UIS43_13480.
- Oxalosuccinate <=> 2-Oxoglutarate. Oxalosuccinate <=> 2-Oxoglutarate + CO2 (R00268, EC 1.1.1.42). Catalysed by isocitrate dehydrogenase: UIS43_13480.
- 2-Oxoglutarate <=> L-Glutamate. L-Glutamate + NADP+ + H2O <=> 2-Oxoglutarate + Ammonia + NADPH + H+ (R00248, EC 1.4.1.13, 1.4.1.4). Catalysed by glutamate dehydrogenase (NADP+): gdhA (UIS43_03895); glutamate synthase (NADPH) large chain: gltB (UIS43_09480); glutamate synthase (NADPH) small chain: UIS43_09475.
- Glycine <=> L-Serine. 5,10-Methylenetetrahydrofolate + Glycine + H2O <=> Tetrahydrofolate + L-Serine (R00945, EC 2.1.2.1). Catalysed by glycine hydroxymethyltransferase: glyA (UIS43_23710).
- D-Glycerate <=> 2-Phospho-D-glycerate. D-Glycerate + ATP <=> 2-Phospho-D-glycerate + ADP (R08572, EC 2.7.1.165). Catalysed by glycerate 2-kinase: UIS43_26530.
- 2-Phospho-D-glycerate <=> Phosphoenolpyruvate. 2-Phospho-D-glycerate <=> Phosphoenolpyruvate + H2O (R00658, EC 4.2.1.11). Catalysed by enolase 1/2/3: eno (UIS43_21880).
- trans-3-Hydroxycinnamate <=> trans-2,3-Dihydroxycinnamate. trans-3-Hydroxycinnamate + Oxygen + NADH + H+ <=> trans-2,3-Dihydroxycinnamate + H2O + NAD+ (R06787, EC 1.14.13.127). Catalysed by 3-(3-hydroxy-phenyl)propionate hydroxylase: UIS43_03020.
- 4-Methylbenzyl alcohol <=> p-Tolualdehyde. 4-Methylbenzyl alcohol + NAD+ <=> p-Tolualdehyde + NADH + H+ (R05282, EC 1.1.1.90). Catalysed by aryl-alcohol dehydrogenase: UIS43_06940.
- 2-Methylbenzyl alcohol <=> 2-Methylbenzaldehyde. 2-Methylbenzyl alcohol + NAD+ <=> 2-Methylbenzaldehyde + NADH + H+ (R05348, EC 1.1.1.90). Catalysed by aryl-alcohol dehydrogenase: UIS43_06940.
- 3-Methylbenzyl alcohol <=> 3-Methylbenzaldehyde. 3-Methylbenzyl alcohol + NAD+ <=> 3-Methylbenzaldehyde + NADH + H+ (R05347, EC 1.1.1.90). Catalysed by aryl-alcohol dehydrogenase: UIS43_06940.
- Acetate <=> Acetyl phosphate. ATP + Acetate <=> ADP + Acetyl phosphate (R00315, EC 2.7.2.1). Catalysed by acetate kinase: UIS43_04645.
- Acetate <=> Acetyl-CoA. ATP + Acetate + CoA <=> AMP + Diphosphate + Acetyl-CoA (R00235, EC 6.2.1.1). Catalysed by acetyl-CoA synthetase: UIS43_00175, UIS43_04660, acs (UIS43_18730), UIS43_23735.
- 10-Formyltetrahydrofolate <=> 5,10-Methenyltetrahydrofolate. 5,10-Methenyltetrahydrofolate + H2O <=> 10-Formyltetrahydrofolate + H+ (R01655, EC 3.5.4.9). Catalysed by methylenetetrahydrofolate dehydrogenase (NADP+) / methenyltetrahydrofolate cyclohydrolase: UIS43_13495.
- 5,10-Methenyltetrahydrofolate <=> 5,10-Methylenetetrahydrofolate. 5,10-Methylenetetrahydrofolate + NADP+ <=> 5,10-Methenyltetrahydrofolate + NADPH (R01220, EC 1.5.1.5). Catalysed by methylenetetrahydrofolate dehydrogenase (NADP+) / methenyltetrahydrofolate cyclohydrolase: UIS43_13495.
- 5,10-Methylenetetrahydrofolate <=> 5-Methyltetrahydrofolate. 5-Methyltetrahydrofolate + NAD+ <=> 5,10-Methylenetetrahydrofolate + NADH + H+ (R07168, EC 1.5.1.54). Catalysed by methylenetetrahydrofolate reductase (NADH): metF (UIS43_09170).
- Maleic acid <=> Fumarate (R01087, EC 5.2.1.1). Catalysed by maleate isomerase: UIS43_17380.
- (2R)-3-Sulfolactate <=> 3-Sulfopyruvate. (2R)-3-Sulfolactate + NAD+ <=> 3-Sulfopyruvate + NADH + H+ (R07136, EC 1.1.1.37). Catalysed by malate dehydrogenase: UIS43_25610.
- D-Galactonate <=> 2-Dehydro-3-deoxy-D-galactonate. D-Galactonate <=> 2-Dehydro-3-deoxy-D-galactonate + H2O (R03033, EC 4.2.1.6). Catalysed by galactonate dehydratase: dgoD (UIS43_00620).
- L-Ribulose 5-phosphate <=> D-Xylulose 5-phosphate (R05850, EC 5.1.3.4). Catalysed by L-ribulose-5-phosphate 4-epimerase: UIS43_25475.
- 2-Dehydro-3-deoxy-D-gluconate <=> 2-Dehydro-3-deoxy-6-phospho-D-gluconate. ATP + 2-Dehydro-3-deoxy-D-gluconate <=> ADP + 2-Dehydro-3-deoxy-6-phospho-D-gluconate (R01541, EC 2.7.1.45). Catalysed by 2-dehydro-3-deoxygluconokinase: UIS43_00630, UIS43_10035, UIS43_19550.
- 3-Oxopropanoate <=> Acetyl-CoA. 3-Oxopropanoate + CoA + NAD+ <=> Acetyl-CoA + CO2 + NADH + H+ (R00705, EC 1.2.1.18, 1.2.1.27). Catalysed by malonate-semialdehyde dehydrogenase (acetylating) / methylmalonate-semialdehyde dehydrogenase: UIS43_12015.
- 3-Oxopropanoate <=> Acetyl-CoA. 3-Oxopropanoate + CoA + NADP+ <=> Acetyl-CoA + CO2 + NADPH + H+ (R00706, EC 1.2.1.18). Catalysed by malonate-semialdehyde dehydrogenase (acetylating) / methylmalonate-semialdehyde dehydrogenase: UIS43_12015.
- D-Fructose 6-phosphate <=> D-Fructose 1,6-bisphosphate. ATP + D-Fructose 6-phosphate <=> ADP + D-Fructose 1,6-bisphosphate (R00756, EC 2.7.1.11). Catalysed by ATP-dependent phosphofructokinase / diphosphate-dependent phosphofructokinase: UIS43_09230.
- 2-Oxo-2,3-dihydrofuran-5-acetate <=> 3-Oxoadipate. 2-Oxo-2,3-dihydrofuran-5-acetate + H2O <=> 3-Oxoadipate (R02991, EC 3.1.1.24). Catalysed by 3-oxoadipate enol-lactonase: pcaD (UIS43_05090); 3-oxoadipate enol-lactonase / 4-carboxymuconolactone decarboxylase: UIS43_19115.
- 3-(Methylthio)propanoate <=> 3-(Methylthio)propanoyl-CoA. ATP + 3-(Methylthio)propanoate + CoA <=> AMP + Diphosphate + 3-(Methylthio)propanoyl-CoA (R10820, EC 6.2.1.44). Catalysed by 3-(methylthio)propionyl---CoA ligase: UIS43_18875.
- Benzyl alcohol <=> Benzaldehyde. Benzyl alcohol + NAD+ <=> Benzaldehyde + NADH + H+ (R01763, EC 1.1.1.90). Catalysed by aryl-alcohol dehydrogenase: UIS43_06940.
- (Z)-But-2-ene-1,2,3-tricarboxylate <=> (2S,3R)-3-Hydroxybutane-1,2,3-tricarboxylate. (2S,3R)-3-Hydroxybutane-1,2,3-tricarboxylate <=> (Z)-But-2-ene-1,2,3-tricarboxylate + H2O (R04425, EC 4.2.1.99). Catalysed by aconitate hydratase A / 2-methylisocitrate dehydratase: acnA, UIS43_20255.
- Acetaldehyde <=> Acetate. Acetaldehyde + NAD+ + H2O <=> Acetate + NADH + H+ (R00710, EC 1.2.1.3). Catalysed by aldehyde dehydrogenase (NAD+): UIS43_03330, UIS43_09855, UIS43_10720.
- Acetate <=> Acetyl-CoA. ATP + Acetate + CoA <=> ADP + Acetyl-CoA + Orthophosphate (R00229, EC 6.2.1.13). Catalysed by acetate---CoA ligase (ADP-forming) subunit beta: UIS43_27300.
- Glycolate <=> Glyoxylate. Glycolate + Oxygen <=> Glyoxylate + Hydrogen peroxide (R00475, EC 1.1.3.15). Catalysed by glycolate dehydrogenase FAD-linked subunit: UIS43_03715, UIS43_25135; glycolate dehydrogenase FAD-binding subunit: UIS43_25130; glycolate dehydrogenase iron-sulfur subunit: UIS43_25125.
- Glycolate <=> Glyoxylate. Glycolate + Acceptor <=> Glyoxylate + Reduced acceptor (R00476, EC 1.1.99.14). Catalysed by glycolate dehydrogenase FAD-linked subunit: UIS43_03715, UIS43_25135; glycolate dehydrogenase FAD-binding subunit: UIS43_25130; glycolate dehydrogenase iron-sulfur subunit: UIS43_25125.
- Fumarate + Acetoacetate <=> 4-Fumarylacetoacetate. Acetoacetate + Fumarate <=> 4-Fumarylacetoacetate + H2O (R01364, EC 3.7.1.2). Catalysed by fumarylacetoacetase: fahA (UIS43_03035).
- (S)-Malate <=> Glyoxylate. (S)-Malate + CoA <=> Acetyl-CoA + H2O + Glyoxylate (R00472, EC 2.3.3.9). Catalysed by malate synthase: aceB (UIS43_25140).
- Pyruvate <=> Phosphoenolpyruvate. ATP + Pyruvate <=> ADP + Phosphoenolpyruvate (R00200, EC 2.7.1.40). Catalysed by pyruvate kinase: pyk (UIS43_09460).
- Phosphoenolpyruvate <=> Enolpyruvoyl-2-diphospho-5'-guanosine. Phosphoenolpyruvate + GTP <=> Enolpyruvoyl-2-diphospho-5'-guanosine + Diphosphate (R12646, EC 2.7.7.105). Catalysed by 2-phospho-L-lactate/phosphoenolpyruvate guanylyltransferase: cofC.
